One subsystem of Rectum.out.p_ctg.gfa.seq.fa.len.circular.fa.192 (ParkinsonLab/ChickenGIT_modeling), a genome-scale metabolic model of an organism or community that the file does not name: 3 reactions and 4 genes.

1. ATP phosphohydrolase (protein-secreting), EC 7.6.2.2, 3.6.3.44
   H2O + ATP -> Phosphate + H+ + ADP  (cytosol)
   Genes: Rectum_out_p_ctg_gfa_seq_fa_len_circular_368570_370312

2. phosphate-transporting ATPase, EC 3.6.3.27, 3.A.1.7.-, 7.3.2.1
   H2O [cytosol] + ATP [cytosol] + Phosphate [extracellular space] -> 2 Phosphate [cytosol] + H+ [cytosol] + ADP [cytosol]
   Genes: Rectum_out_p_ctg_gfa_seq_fa_len_circular_53710_54705

3. ATP phosphohydrolase (ferric-ion-transporting), EC 3.6.3.30, 7.2.2.e
   H2O [cytosol] + ATP [cytosol] + fe3 [extracellular space] -> Phosphate [cytosol] + H+ [cytosol] + ADP [cytosol] + fe3 [cytosol]
   Genes: Rectum_out_p_ctg_gfa_seq_fa_len_circular_167633_169819 or Rectum_out_p_ctg_gfa_seq_fa_len_circular_368537_370327

Genes: Rectum_out_p_ctg_gfa_seq_fa_len_circular_368570_370312, Rectum_out_p_ctg_gfa_seq_fa_len_circular_53710_54705, Rectum_out_p_ctg_gfa_seq_fa_len_circular_167633_169819, Rectum_out_p_ctg_gfa_seq_fa_len_circular_368537_370327

Subsystem: arsenate detoxification I